Biotin metabolism in Listeria monocytogenes serotype 1/2a str. 99-6370
Subsystem of 1196179.3 (emmamglass/PATHGENN), a genome-scale metabolic model of Listeria monocytogenes serotype 1/2a str. 99-6370. It holds 3 reactions and 3 genes.
The model file names no subsystems; reactions are grouped by the subsystem or pathway that their identifiers have in BiGG, VMH, KEGG or MetaCyc, so a group may be only a fragment of its pathway.
Gene identifiers with a prefix, such as sgl:SG1466, appear to be sequence matches in KEGG and can belong to other species.

- 7-8-Diaminononanoate + ATP + CO2 -> Dethiobiotin + ADP + Phosphate + 3 H+ in the cytosol. 7,8-Diaminononanoate:carbon-dioxide cyclo-ligase (EC 6.3.3.3), encoded by sgl:SG1466.
- BIOT + ATP -> Biotinyl-5-AMP + PPi in the cytosol. Biotin:CoA ligase (AMP-forming) (EC 6.2.1.11, 6.3.4.10, 6.3.4.11), encoded by wci:WS105_0555 or lmo:lmo1904.
- Apo-[carboxylase] + Biotinyl-5-AMP <-> AMP + 2 H+ + Holo-[carboxylase] in the cytosol. Biotinyl-5'-AMP:apo-[carboxylase] ligase (AMP-forming) (EC 6.3.4.10, 6.3.4.11, 6.3.4.15), encoded by wci:WS105_0555 or lmo:lmo1904.